Mycoplasma genitalium G-37 SEED model (ModelSEED/ProjectNotebooks): Nicotinate and nicotinamide metabolism
Organism: Mycoplasmoides genitalium
5 reactions and 4 genes.
The model file names no subsystems; reactions are grouped by the subsystem or pathway that their identifiers have in BiGG, VMH, KEGG or MetaCyc, so a group may be only a fragment of its pathway.

1. ATP:NAD+ 2'-phosphotransferase, EC 2.7.1.23
   ATP + NAD → NADP + ADP  (cytosol)
   Genes: peg.130

2. nicotinic acid mononucleotide pyrophosphorylase, EC 2.4.2.11
   H2O + ATP + PRPP + Niacin → ADP + Phosphate + PPi + Nicotinate ribonucleotide  (cytosol)
   Genes: peg.37

3. ATP:nicotinamide-nucleotide adenylyltransferase, EC 2.7.7.1
   ATP + Nicotinate ribonucleotide ⇌ PPi + Deamido-NAD  (cytosol)
   Genes: peg.246

4. Deamino-NAD+:ammonia ligase (AMP-forming), EC 6.3.1.5
   ATP + NH3 + Deamido-NAD → NAD + PPi + AMP  (cytosol)
   Genes: peg.398

5. ATP:nicotinamide-nucleotide adenylyltransferase, EC 2.7.7.1
   ATP + Nicotinamide ribonucleotide ⇌ NAD + PPi  (cytosol)
   Genes: peg.246

Genes: peg.130, peg.398, peg.37, peg.246